One subsystem of AGORA2 Campylobacter coli 2553, a genome-scale metabolic model of Campylobacter coli 2553, version 2.01: 13 reactions and 12 genes.

reaction | equation | compartment | EC | gene rule | PMID
Erythrose 4-phosphate dehydrogenase | D-Erythrose 4-phosphate + H2O + NAD+ ⇌ 4-Phospho-D-erythronate + 2 H+ + NADH | cytosol | 1.2.1.72 | 887316.3.45.peg | -
Erythronate 4-phosphate (4per) dehydrogenase | 4-Phospho-D-erythronate + NAD+ ⇌ H+ + NADH + 2-Oxo-3-hydroxy-4-phosphobutanoate | cytosol | 1.1.1.290 | 887316.3.1544_4.peg | -
O-Phospho-4-hydroxy-L-threonine:2-oxoglutarate aminotransferase | L-glutamate + 2-Oxo-3-hydroxy-4-phosphobutanoate ⇌ 2-Oxoglutarate + O-Phospho-4-hydroxy-L-threonine | cytosol | 2.6.1.52 | 887316.3.1173.peg | -
4-Hydroxy-L-threonine synthase | H2O + O-Phospho-4-hydroxy-L-threonine → 4-Hydroxy-L-threonine + phosphate | cytosol | 4.2.3.1 | CCO106_RS00600 or WP_002776726.1 | -
NAD-dependent threonine 4-phosphate dehydrogenase | NAD+ + O-Phospho-4-hydroxy-L-threonine ⇌ 2-Amino-3-oxo-4-phosphonooxybutyrate + H+ + NADH | cytosol | 1.1.1.262 | 887316.3.416_6.peg | -
4-hydroxythreonine-4-phosphate dehydrogenase | 2-Amino-3-oxo-4-phosphonooxybutyrate + H+ → 3-Amino-2-oxopropyl phosphate + CO2 | cytosol | 1.1.1.262 | CCO106_RS07455 or pdxA | -
pyridoxine 5-phosphate synthase | 3-Amino-2-oxopropyl phosphate + 1-deoxy-D-xylulose 5-phosphate → 2 H2O + H+ + Pyridoxine 5-phosphate + phosphate | cytosol | 2.6.99.2 | 887316.3.417.peg | -
pyridoxine 5-phosphate oxidase (anaerboic | NAD+ + Pyridoxine 5-phosphate → H+ + NADH + Pyridoxal 5-phosphate | cytosol | 1.4.3.5 | - | -
4-(phosphonooxy)threonine:NAD oxidoreductase | NAD+ + O-Phospho-4-hydroxy-L-threonine ⇌ 3-Amino-2-oxopropyl phosphate + CO2 + NADH | cytosol | - | CCO106_RS07455 or pdxA | -
Pyridoxamine Kinase | ATP + Pyridoxamine → ADP + H+ + Pyridoxamine 5-phosphate | cytosol | 2.7.1.35 | thrB or CCO106_RS02770 | -
Pyridoxamine 5-Phosphate Oxidase | H2O + O2 + Pyridoxamine 5-phosphate → Hydrogen peroxide + Ammonium + Pyridoxal 5-phosphate | cytosol | 1.4.3.5 | WP_002790538.1 | -
Pyridoxal Kinase | ATP + Pyridoxal → ADP + H+ + Pyridoxal 5-phosphate | cytosol | 2.7.1.35 | thrB or CCO106_RS02770 | -
Pyridoxine Kinase | ATP + Pyridoxine → ADP + H+ + Pyridoxine 5-phosphate | cytosol | 2.7.1.35 | CCO106_RS02770 or thrB | -

Subsystem: Vitamin B6 metabolism